AGORA2 Bacillus thuringiensis serovar thuringiensis str IS5056: Heme synthesis
Organism: Bacillus thuringiensis serovar thuringiensis str IS5056
10 reactions and 14 genes.

1. glutamate-1-semialdehyde aminotransferase, EC 5.4.3.8
   L-Glutamate 1-semialdehyde <=> 5-Amino-4-oxopentanoate  (cytosol)
   Genes: H175_RS22510 or H175_RS02530

2. Porphobilinogen Synthase, EC 4.2.1.24
   2 5-Amino-4-oxopentanoate => 2 H2O + H+ + Porphobilinogen  (cytosol)
   Genes: H175_RS22515

3. Hydroxymethylbilane Synthase, EC 2.5.1.61, 4.3.1.8
   H2O + 4 Porphobilinogen => Hydroxymethylbilane + 4 Ammonium  (cytosol)
   Genes: H175_RS22525

4. Uroporphyrinogen-Iii Synthase, EC 4.2.1.75
   Hydroxymethylbilane => H2O + Uroporphyrinogen III  (cytosol)
   Genes: H175_RS22520 or H175_RS10735

5. Uroporphyrinogen Decarboxylase (Uroporphyrinogen Iii), EC 4.1.1.37
   4 H+ + Uroporphyrinogen III => 4 CO2 + Coproporphyrinogen III  (cytosol)
   Genes: H175_RS05520

6. Coproporphyrinogen Oxidase (O2 Required), EC 1.3.3.3
   Coproporphyrinogen III + 2 H+ + O2 => 2 CO2 + 2 H2O + Protoporphyrinogen IX  (cytosol)
   Genes: H175_RS21815 or H175_RS10790

7. protoporphyrin hydrolase, EC 1.3.3.4
   3 O2 + 2 Protoporphyrinogen IX => 6 H2O + 2 Protoporphyrin  (cytosol)
   Genes: H175_RS11885 or H175_RS05530

8. Ferrochelatase, Cytosol
   Fe2+ + Protoporphyrin => 2 H+ + Protoheme  (cytosol)
   Genes: H175_RS05525 or H175_RS05860

9. Heme O synthase, EC 2.5.1.-
   Farnesyl diphosphate + H2O + Protoheme => Heme O + Diphosphate  (cytosol)
   Genes: H175_RS19915

10. uroporphyrinogen decarboxylase (uroporphyrinogen I), EC 4.1.1.37
   UroporphyrinogenI + 4 H+ => 4 CO2 + Coproporphyrinogen I  (cytosol)
   Genes: H175_RS05520

Genes: H175_RS21815, H175_RS10790, H175_RS05525, H175_RS05860, H175_RS22510, H175_RS02530, H175_RS19915, H175_RS22525, H175_RS22515, H175_RS11885, H175_RS05530, H175_RS22520, H175_RS10735, H175_RS05520